folate transformations II in Bacteroides uniformis ATCC 8492
Subsystem of Generated by homology with MetaCyc database (JunGeng/Microbiota-D3), a genome-scale metabolic model of Bacteroides uniformis ATCC 8492. It holds 9 reactions and 10 genes.

1. cob(I)alamin-dependent methionine synthase, EC 2.1.1.13
   5-METHYL-THF-GLU-N + L-homocysteine -> L-methionine + H4PteGlun  (system)
   Genes: QWU49_RS11245 or metH

2. serine hydroxymethyltransferase;5,10-methylenetetrahydrofolate:glycine hydroxymethyltransferase, EC 2.1.2.1
   L-serine + H4PteGlun <-> glycine + (-)CH2H4folate + H2O  (system)
   Genes: glyA

3. gcv system;glycine decarboxylase;glycine cleavage complex
   glycine + NAD+ + H4PteGlun <-> ammonium + CO2 + (-)CH2H4folate + NADH  (system)
   Genes: gcvT or gcvP

4. dTMP synthase;thymidylate synthase;5,10-methylenetetrahydrofolate:dUMP C-methyltransferase, EC 2.1.1.45
   dUMP + (-)CH2H4folate -> DIHYDROFOLATE-GLU-N + dTMP  (system)
   Genes: QWU49_RS18800

5. dihydrofolate reductase, EC 1.5.1.3
   DIHYDROFOLATE-GLU-N + NADPH + H+ -> NADP+ + H4PteGlun  (system)
   Genes: QWU49_RS18805

6. formate--tetrahydrofolate ligase;formate:tetrahydrofolate ligase;formyltetrahydrofolate synthetase;formate:tetrahydropteroylpolyglutamate ligase;formate-tetrahydrofolate ligase, EC 6.3.4.3
   ATP + formate + H4PteGlun <-> ADP + FORMYL-THF-GLU-N + phosphate  (system)
   Genes: QWU49_RS14340

7. methenyl tetrahydrofolate cyclohydrolase;methenyltetrahydrofolate cyclohydrolase;5,10-methenyltetrahydrofolate 5-hydrolase (decyclizing);5,10-methenyl-tetrahydropteroyl-[gamma-Glu] 5-hydrolase (decyclizing), EC 3.5.4.9
   5-10-METHENYL-THF-GLU-N + H2O <-> FORMYL-THF-GLU-N + H+  (system)
   Genes: QWU49_RS06780 or folD

8. NADP-dependent methylene tetrahydrofolate dehydrogenase;NADP+-dependent methylenetetrahydrofolate dehydrogenase;NADP-dependent methylenetetrahydrofolate dehydrogenase;5,10-methylenetetrahydrofolate:NADP+ oxidoreductase, EC 1.5.1.5
   (-)CH2H4folate + NADP+ <-> 5-10-METHENYL-THF-GLU-N + NADPH  (system)
   Genes: folD

9. 5,10-methenyltetrahydrofolate hydrolase
   5-10-METHENYL-THF-GLU-N + H2O -> N5-Formyl-THF-Glu-N + H+  (system)
   Genes: glyA